Transport reactions in Homo sapiens (part 8 of 21)
Subsystem of blankName (saracardoso/Metabolic_Models), a genome-scale metabolic model of Homo sapiens. It holds 4034 reactions and 586 genes.

- gamma-linolenate [extracellular] -> gamma-linolenate [cytosol]. MAR00400, encoded by SLC27A6 or FABP3 or SLC27A1 or CD36 or SLC27A3 or FABP2 or FABP1 or FABP7 or FABP5 or SLC27A4 or FABP6 or FABP4 or FABP12 or FABP9. PMID 12883891, 12856180, 11023036, 1554704, 18021224, 4553030, 793184, 8725559, 8781017, 12739169. Closed in the default model.
- L-carnitine [endoplasmic reticulum] + linoleate [cytosol] -> L-carnitine [cytosol] + linoleate [endoplasmic reticulum]. Utilized Transport, no gene assigned. PMID 17466261. Closed in the default model.
- L-carnitine [cytosol] + linolenate [endoplasmic reticulum] -> L-carnitine [endoplasmic reticulum] + linolenate [cytosol]. Utilized Transport, no gene assigned. PMID 17466261. Closed in the default model.
- L-carnitine [endoplasmic reticulum] + palmitolate [cytosol] <-> L-carnitine [cytosol] + palmitolate [endoplasmic reticulum]. Utilized Transport, no gene assigned. PMID 17466261.
- dihomo-gamma-linolenate [endoplasmic reticulum] + L-carnitine [cytosol] -> dihomo-gamma-linolenate [cytosol] + L-carnitine [endoplasmic reticulum]. Utilized Transport, no gene assigned. PMID 17466261. Closed in the default model.
- ATP [cytosol] + dihomo-gamma-linolenate [cytosol] + H2O [cytosol] -> ADP [cytosol] + dihomo-gamma-linolenate [extracellular] + H+ [cytosol] + Pi [cytosol]. MAR00407, encoded by ABCA1. PMID 16858612. Closed in the default model.
- dihomo-gamma-linolenate [extracellular] -> dihomo-gamma-linolenate [cytosol]. MAR00404, encoded by SLC27A6 or FABP3 or SLC27A1 or CD36 or SLC27A3 or FABP2 or FABP1 or FABP7 or FABP5 or SLC27A4 or FABP6 or FABP4 or FABP12 or FABP9. PMID 12856180, 12883891, 11023036, 1554704, 18021224, 4553030, 793184, 8725559, 8781017, 12739169.
- ATP [cytosol] + H2O [cytosol] + linolenate [cytosol] -> ADP [cytosol] + H+ [cytosol] + linolenate [extracellular] + Pi [cytosol]. MAR00351, encoded by ABCA1. PMID 16858612. Closed in the default model.
- linolenate [extracellular] -> linolenate [cytosol]. MAR00348, encoded by SLC27A6 or FABP3 or SLC27A1 or CD36 or SLC27A3 or FABP2 or FABP1 or FABP7 or FABP5 or SLC27A4 or FABP6 or FABP4 or FABP12 or FABP9. PMID 12883891, 12856180, 11023036, 1554704, 18021224, 4553030, 793184, 8725559, 8781017, 12739169.
- 2 oleate [cytosol] <-> 2 oleate [endoplasmic reticulum]. Transport of Octadecenoyl Coeznyme A into the Enterocytes, encoded by FABP1. PMID 9555061, 18511927, 9054409, 9082452, 19019918.
- palmitate [endoplasmic reticulum] -> palmitate [cytosol]. Palmitate Er Export, no gene assigned. Closed in the default model.
- ATP [cytosol] + H2O [cytosol] + palmitate [cytosol] -> ADP [cytosol] + H+ [cytosol] + palmitate [extracellular] + Pi [cytosol]. MAR00224, encoded by ABCA1. PMID 16858612. Closed in the default model.
- palmitate [extracellular] -> palmitate [cytosol]. MAR00216, encoded by SLC27A6 or FABP3 or SLC27A1 or CD36 or SLC27A3 or FABP2 or FABP1 or FABP7 or FABP5 or SLC27A4 or FABP6 or FABP4 or FABP12 or FABP9. PMID 12883891, 12856180, 11023036, 1554704, 18021224, 4553030, 793184, 8725559, 8781017, 12739169. Closed in the default model.
- ATP [cytosol] + H2O [cytosol] + palmitate [cytosol] -> ADP [cytosol] + H+ [cytosol] + palmitate [peroxisome] + Pi [cytosol]. ATP-Binding Cassette (ABC) Tcdb:3.A.1.203.3, encoded by ABCD1. PMID 18619829. Closed in the default model.
- palmitate [peroxisome] -> palmitate [cytosol]. MAR09678, no gene assigned. Closed in the default model.
- Na+ [extracellular] + palmitate [extracellular] -> Na+ [cytosol] + palmitate [cytosol]. MAR08939 (EC 6.2.1.-), encoded by SLC27A6 or SLC27A1 or SLC27A3 or SLC27A4. Closed in the default model.
- ATP [cytosol] + CoA [cytosol] + palmitate [extracellular] -> AMP [cytosol] + palmitoyl-CoA [cytosol] + PPi [cytosol]. Transport of Hexadecanoate, encoded by SLC27A4. PMID 10518211, 20086080, 12856180, 26635907. Closed in the default model.
- ATP [cytosol] + H2O [cytosol] + palmitoyl-CoA [cytosol] -> ADP [cytosol] + H+ [cytosol] + palmitoyl-CoA [peroxisome] + Pi [cytosol]. MAR03011, encoded by IDH3G or PDZD4 or ABCD1 or SLC6A8 or PNCK or DUSP9 or SSR4 or SRPK3 or BCAP31 or PLXNB3 or L1CAM. PMID 18619829. Closed in the default model.
- palmitoyl-CoA [cytosol] -> palmitoyl-CoA [peroxisome]. Fatty Acid Intracellular Transport, no gene assigned. Closed in the default model.
- 2 palmitoyl-CoA [cytosol] <-> 2 palmitoyl-CoA [endoplasmic reticulum]. Transport of Palmitoyl Coenzyme A, encoded by FABP1. PMID 9555061, 18511927, 9054409, 9082452, 19019918.
- palmitolate [extracellular] -> palmitolate [cytosol]. MAR00225, encoded by SLC27A6 or FABP3 or SLC27A1 or CD36 or SLC27A3 or FABP2 or FABP1 or FABP7 or FABP5 or SLC27A4 or FABP6 or FABP4 or FABP12 or FABP9. PMID 12856180, 12883891, 11023036, 1554704, 18021224, 4553030, 793184, 8725559, 8781017, 12739169. Closed in the default model.
- ATP [cytosol] + H2O [cytosol] + palmitolate [cytosol] -> ADP [cytosol] + H+ [cytosol] + palmitolate [extracellular] + Pi [cytosol]. MAR00231, encoded by ABCA1. PMID 16858612. Closed in the default model.
- prostaglandin F1alpha [cytosol] <-> prostaglandin F1alpha [extracellular]. MAR06270, encoded by SLC22A10. PMID 12883891, 12856180, 11023036, 1554704, 18021224, 4553030, 793184, 8725559, 8781017, 12739169.
- glutathionyl-leukotriene C4 [cytosol] + HCO3- [cytosol] + prostaglandin F1alpha [extracellular] -> glutathionyl-leukotriene C4 [extracellular] + HCO3- [extracellular] + prostaglandin F1alpha [cytosol]. MAR06196, encoded by SLCO1B1. PMID 14579113, 11076396. Closed in the default model.
- HCO3- [cytosol] + prostaglandin F1alpha [extracellular] + S-glutathionyl-2-4-dinitrobenzene [cytosol] -> HCO3- [extracellular] + prostaglandin F1alpha [cytosol] + S-glutathionyl-2-4-dinitrobenzene [extracellular]. MAR06197, encoded by SLCO1B1. PMID 14579113, 11076396. Closed in the default model.
- HCO3- [cytosol] + prostaglandin F1alpha [extracellular] + S-glutathionyl-ethacrynic acid [cytosol] -> HCO3- [extracellular] + prostaglandin F1alpha [cytosol] + S-glutathionyl-ethacrynic acid [extracellular]. MAR06198, encoded by SLCO1B1. PMID 14579113, 11076396. Closed in the default model.
- leukotriene F4 [cytosol] -> leukotriene F4 [extracellular]. MAR06256, encoded by SLC22A10. PMID 12883891, 12856180, 11023036, 1554704, 18021224, 4553030, 793184, 8725559, 8781017, 12739169. Closed in the default model.
- glutathionyl-leukotriene C4 [cytosol] + HCO3- [cytosol] + leukotriene F4 [extracellular] -> glutathionyl-leukotriene C4 [extracellular] + HCO3- [extracellular] + leukotriene F4 [cytosol]. MAR06157, encoded by SLCO1B1. PMID 14579113, 11076396. Closed in the default model.
- HCO3- [cytosol] + leukotriene F4 [extracellular] + S-glutathionyl-2-4-dinitrobenzene [cytosol] -> HCO3- [extracellular] + leukotriene F4 [cytosol] + S-glutathionyl-2-4-dinitrobenzene [extracellular]. MAR06158, encoded by SLCO1B1. PMID 14579113, 11076396. Closed in the default model.
- HCO3- [cytosol] + leukotriene F4 [extracellular] + S-glutathionyl-ethacrynic acid [cytosol] -> HCO3- [extracellular] + leukotriene F4 [cytosol] + S-glutathionyl-ethacrynic acid [extracellular]. MAR06159, encoded by SLCO1B1. PMID 14579113, 11076396. Closed in the default model.
- ATP [cytosol] + glutathionyl-leukotriene C4 [cytosol] + H2O [cytosol] -> ADP [cytosol] + glutathionyl-leukotriene C4 [extracellular] + H+ [cytosol] + Pi [cytosol]. MAR05443, encoded by ABCC5. Closed in the default model.
- bilirubin [extracellular] + glutathionyl-leukotriene C4 [cytosol] + HCO3- [cytosol] -> bilirubin [cytosol] + glutathionyl-leukotriene C4 [extracellular] + HCO3- [extracellular]. MAR06108, encoded by SLCO1A2 and SLCO1B3. PMID 14579113, 11076396. Closed in the default model.
- arachidonate [extracellular] + glutathionyl-leukotriene C4 [cytosol] + HCO3- [cytosol] -> arachidonate [cytosol] + glutathionyl-leukotriene C4 [extracellular] + HCO3- [extracellular]. MAR06123, encoded by SLCO1B1. PMID 14579113, 11076396. Closed in the default model.
- arachidonate [cytosol] + ATP [cytosol] + H2O [cytosol] -> ADP [cytosol] + arachidonate [extracellular] + H+ [cytosol] + Pi [cytosol]. MAR00411, encoded by ABCA1. PMID 16858612. Closed in the default model.
- arachidonate [extracellular] -> arachidonate [cytosol]. MAR00408, encoded by SLC27A6 or FABP3 or SLC27A1 or CD36 or SLC27A3 or FABP2 or FABP1 or FABP7 or FABP5 or SLC27A4 or FABP6 or FABP4 or FABP12 or FABP9. PMID 12883891, 12856180, 11023036, 1554704, 18021224, 4553030, 793184, 8725559, 8781017, 12739169.
- arachidonate [cytosol] -> arachidonate [nucleus]. MAR00984, no gene assigned. Closed in the default model.
- arachidonate [cytosol] + ATP [cytosol] + H2O [cytosol] -> ADP [cytosol] + arachidonate [peroxisome] + H+ [cytosol] + Pi [cytosol]. ATP-Binding Cassette (ABC) Tcdb:3.A.1.203.3, encoded by ABCD1. PMID 18619829.
- arachidonate [extracellular] + HCO3- [cytosol] + S-glutathionyl-2-4-dinitrobenzene [cytosol] -> arachidonate [cytosol] + HCO3- [extracellular] + S-glutathionyl-2-4-dinitrobenzene [extracellular]. MAR06124, encoded by SLCO1B1. PMID 14579113, 11076396. Closed in the default model.
- arachidonate [extracellular] + HCO3- [cytosol] + S-glutathionyl-ethacrynic acid [cytosol] -> arachidonate [cytosol] + HCO3- [extracellular] + S-glutathionyl-ethacrynic acid [extracellular]. MAR06125, encoded by SLCO1B1. PMID 14579113, 11076396. Closed in the default model.
- arachidonate [extracellular] + GSH [cytosol] + HCO3- [cytosol] -> arachidonate [cytosol] + GSH [extracellular] + HCO3- [extracellular]. MAR06218, encoded by SLCO2A1. PMID 11076394, 11076396, 14579113. Closed in the default model.
- arachidonate [extracellular] + Na+ [extracellular] -> arachidonate [cytosol] + Na+ [cytosol]. MAR08943 (EC 6.2.1.-), encoded by SLC27A6 or SLC27A1 or SLC27A3 or SLC27A4. Closed in the default model.
- arachidonate [extracellular] + ATP [cytosol] + CoA [cytosol] -> AMP [cytosol] + arachidonyl-CoA [cytosol] + PPi [cytosol]. Arachidonate (N-C18:1) Transport by FATP, encoded by SLC27A1 or SLC27A4.
- arachidonyl-CoA [cytosol] + ATP [cytosol] + H2O [cytosol] -> ADP [cytosol] + arachidonyl-CoA [peroxisome] + H+ [cytosol] + Pi [cytosol]. MAR03014, encoded by IDH3G or PDZD4 or ABCD1 or SLC6A8 or PNCK or DUSP9 or SSR4 or SRPK3 or BCAP31 or PLXNB3 or L1CAM. PMID 18619829. Closed in the default model.
- arachidonyl-CoA [cytosol] -> arachidonyl-CoA [peroxisome]. Fatty Acid Intracellular Transport (EC 2.3.1.21), no gene assigned. Closed in the default model.
- glutathionyl-leukotriene C4 [cytosol] + HCO3- [cytosol] + LTD4 [extracellular] -> glutathionyl-leukotriene C4 [extracellular] + HCO3- [extracellular] + LTD4 [cytosol]. MAR06139, encoded by SLCO1B1. PMID 14579113, 11076396. Closed in the default model.
- LTD4 [cytosol] <-> LTD4 [extracellular]. MAR06251, no gene assigned. PMID 12883891, 12856180, 11023036, 1554704, 18021224, 4553030, 793184, 8725559, 8781017, 12739169.
- HCO3- [cytosol] + LTD4 [extracellular] + S-glutathionyl-2-4-dinitrobenzene [cytosol] -> HCO3- [extracellular] + LTD4 [cytosol] + S-glutathionyl-2-4-dinitrobenzene [extracellular]. MAR06140, encoded by SLCO1B1. PMID 14579113, 11076396. Closed in the default model.
- LTD4 [cytosol] -> LTD4 [endoplasmic reticulum]. MAR08553, no gene assigned. Closed in the default model.
- HCO3- [cytosol] + LTD4 [extracellular] + S-glutathionyl-ethacrynic acid [cytosol] -> HCO3- [extracellular] + LTD4 [cytosol] + S-glutathionyl-ethacrynic acid [extracellular]. MAR06141, encoded by SLCO1B1. PMID 14579113, 11076396. Closed in the default model.
- GSH [cytosol] + HCO3- [cytosol] + LTD4 [extracellular] -> GSH [extracellular] + HCO3- [extracellular] + LTD4 [cytosol]. MAR06219, encoded by SLCO2A1. PMID 11076394, 11076396, 14579113. Closed in the default model.
- glutathionyl-leukotriene C4 [cytosol] + HCO3- [cytosol] + leukotriene A4 [extracellular] -> glutathionyl-leukotriene C4 [extracellular] + HCO3- [extracellular] + leukotriene A4 [cytosol]. MAR06148, encoded by SLCO1B1. PMID 14579113, 11076396. Closed in the default model.
- leukotriene A4 [cytosol] -> leukotriene A4 [extracellular]. MAR06254, encoded by SLC22A10. PMID 12883891, 12856180, 11023036, 1554704, 18021224, 4553030, 793184, 8725559, 8781017, 12739169. Closed in the default model.
- HCO3- [cytosol] + leukotriene A4 [extracellular] + S-glutathionyl-2-4-dinitrobenzene [cytosol] -> HCO3- [extracellular] + leukotriene A4 [cytosol] + S-glutathionyl-2-4-dinitrobenzene [extracellular]. MAR06149, encoded by SLCO1B1. PMID 14579113, 11076396. Closed in the default model.
- leukotriene A4 [cytosol] <-> leukotriene A4 [nucleus]. MAR01094, no gene assigned.
- leukotriene A4 [cytosol] -> leukotriene A4 [endoplasmic reticulum]. MAR08914, no gene assigned. Closed in the default model.
- HCO3- [cytosol] + leukotriene A4 [extracellular] + S-glutathionyl-ethacrynic acid [cytosol] -> HCO3- [extracellular] + leukotriene A4 [cytosol] + S-glutathionyl-ethacrynic acid [extracellular]. MAR06150, encoded by SLCO1B1. PMID 14579113, 11076396. Closed in the default model.
- GSH [cytosol] + HCO3- [cytosol] + leukotriene A4 [extracellular] -> GSH [extracellular] + HCO3- [extracellular] + leukotriene A4 [cytosol]. MAR06221, encoded by SLCO2A1. PMID 11076394, 11076396, 14579113. Closed in the default model.
- glutathionyl-leukotriene C4 [cytosol] + HCO3- [cytosol] + leukotriene B4 [extracellular] -> glutathionyl-leukotriene C4 [extracellular] + HCO3- [extracellular] + leukotriene B4 [cytosol]. MAR06151, encoded by SLCO1B1. PMID 14579113, 11076396. Closed in the default model.
- leukotriene B4 [cytosol] <-> leukotriene B4 [extracellular]. MAR06255, encoded by SLC22A10. PMID 12883891, 12856180, 11023036, 1554704, 18021224, 4553030, 793184, 8725559, 8781017, 12739169.
- HCO3- [cytosol] + leukotriene B4 [extracellular] + S-glutathionyl-2-4-dinitrobenzene [cytosol] -> HCO3- [extracellular] + leukotriene B4 [cytosol] + S-glutathionyl-2-4-dinitrobenzene [extracellular]. MAR06152, encoded by SLCO1B1. PMID 14579113, 11076396. Closed in the default model.
- leukotriene B4 [cytosol] <-> leukotriene B4 [peroxisome]. MAR01104, no gene assigned.
- leukotriene B4 [cytosol] <-> leukotriene B4 [endoplasmic reticulum]. MAR08915, no gene assigned.
- HCO3- [cytosol] + leukotriene B4 [extracellular] + S-glutathionyl-ethacrynic acid [cytosol] -> HCO3- [extracellular] + leukotriene B4 [cytosol] + S-glutathionyl-ethacrynic acid [extracellular]. MAR06153, encoded by SLCO1B1. PMID 14579113, 11076396. Closed in the default model.
- GSH [cytosol] + HCO3- [cytosol] + leukotriene B4 [extracellular] -> GSH [extracellular] + HCO3- [extracellular] + leukotriene B4 [cytosol]. MAR06222, encoded by SLCO2A1. PMID 11076394, 11076396, 14579113. Closed in the default model.
- glutathionyl-leukotriene C4 [cytosol] + HCO3- [cytosol] + leukotriene E4 [extracellular] -> glutathionyl-leukotriene C4 [extracellular] + HCO3- [extracellular] + leukotriene E4 [cytosol]. MAR06154, encoded by SLCO1B1. PMID 14579113, 11076396. Closed in the default model.
- leukotriene E4 [cytosol] <-> leukotriene E4 [extracellular]. MAR01086, encoded by SLC22A10. PMID 12883891, 12856180, 11023036, 1554704, 18021224, 4553030, 793184, 8725559, 8781017, 12739169.
- GSH [cytosol] + HCO3- [cytosol] + leukotriene E4 [extracellular] -> GSH [extracellular] + HCO3- [extracellular] + leukotriene E4 [cytosol]. MAR06106, encoded by SLCO1B1. PMID 11076394, 11076396, 14579113. Closed in the default model.
- leukotriene E4 [cytosol] -> leukotriene E4 [peroxisome]. MAR01286, no gene assigned.
- leukotriene E4 [cytosol] <-> leukotriene E4 [nucleus]. MAR01089, no gene assigned.
- HCO3- [cytosol] + leukotriene E4 [extracellular] + S-glutathionyl-2-4-dinitrobenzene [cytosol] -> HCO3- [extracellular] + leukotriene E4 [cytosol] + S-glutathionyl-2-4-dinitrobenzene [extracellular]. MAR06155, encoded by SLCO1B1. PMID 14579113, 11076396. Closed in the default model.
- HCO3- [cytosol] + leukotriene E4 [extracellular] + S-glutathionyl-ethacrynic acid [cytosol] -> HCO3- [extracellular] + leukotriene E4 [cytosol] + S-glutathionyl-ethacrynic acid [extracellular]. MAR06156, encoded by SLCO1B1. PMID 14579113, 11076396. Closed in the default model.
- bilirubin-monoglucuronoside [extracellular] + glutathionyl-leukotriene C4 [cytosol] + HCO3- [cytosol] -> bilirubin-monoglucuronoside [cytosol] + glutathionyl-leukotriene C4 [extracellular] + HCO3- [extracellular]. MAR06160, encoded by SLCO1B1. PMID 14579113, 11076396. Closed in the default model.
- bilirubin-monoglucuronoside [cytosol] -> bilirubin-monoglucuronoside [extracellular]. MAR06258, encoded by SLC22A10. PMID 12883891, 12856180, 11023036, 1554704, 18021224, 4553030, 793184, 8725559, 8781017, 12739169. Closed in the default model.
- bilirubin-monoglucuronoside [extracellular] + GSH [cytosol] + HCO3- [cytosol] -> bilirubin-monoglucuronoside [cytosol] + GSH [extracellular] + HCO3- [extracellular]. MAR06107, encoded by SLCO1B1. PMID 11076394, 11076396, 14579113. Closed in the default model.
- ATP [cytosol] + bilirubin-monoglucuronoside [cytosol] + H2O [cytosol] -> ADP [cytosol] + bilirubin-monoglucuronoside [extracellular] + H+ [cytosol] + Pi [cytosol]. MAR08633, encoded by ABCC1. Closed in the default model.
- bilirubin-monoglucuronoside [extracellular] + HCO3- [cytosol] + S-glutathionyl-2-4-dinitrobenzene [cytosol] -> bilirubin-monoglucuronoside [cytosol] + HCO3- [extracellular] + S-glutathionyl-2-4-dinitrobenzene [extracellular]. MAR06161, encoded by SLCO1B1. PMID 14579113, 11076396. Closed in the default model.
- bilirubin-monoglucuronoside [cytosol] -> bilirubin-monoglucuronoside [endoplasmic reticulum]. Glucuronidated Compound Transport, no gene assigned. Closed in the default model.
- ATP [endoplasmic reticulum] + bilirubin-monoglucuronoside [endoplasmic reticulum] + H2O [endoplasmic reticulum] -> ADP [endoplasmic reticulum] + bilirubin-monoglucuronoside [extracellular] + H+ [endoplasmic reticulum] + Pi [endoplasmic reticulum]. MAR01897, encoded by ABCC2 or ABCC1. PMID 16983557, 16847695. Closed in the default model.
- bilirubin-monoglucuronoside [extracellular] + HCO3- [cytosol] + S-glutathionyl-ethacrynic acid [cytosol] -> bilirubin-monoglucuronoside [cytosol] + HCO3- [extracellular] + S-glutathionyl-ethacrynic acid [extracellular]. MAR06162, encoded by SLCO1B1. PMID 14579113, 11076396. Closed in the default model.
- bilirubin-monoglucuronoside [extracellular] + HCO3- [cytosol] -> bilirubin-monoglucuronoside [cytosol] + HCO3- [extracellular]. MAR08632, encoded by SLCO1B3 or SLCO1B1. Closed in the default model.
- glutathionyl-leukotriene C4 [cytosol] + HCO3- [cytosol] + prostaglandin A1 [extracellular] -> glutathionyl-leukotriene C4 [extracellular] + HCO3- [extracellular] + prostaglandin A1 [cytosol]. MAR06163, encoded by SLCO1B1. PMID 14579113, 11076396. Closed in the default model.
- prostaglandin A1 [cytosol] <-> prostaglandin A1 [extracellular]. MAR06259, encoded by SLC22A10. PMID 12883891, 12856180, 11023036, 1554704, 18021224, 4553030, 793184, 8725559, 8781017, 12739169.
- HCO3- [cytosol] + prostaglandin A1 [extracellular] + S-glutathionyl-2-4-dinitrobenzene [cytosol] -> HCO3- [extracellular] + prostaglandin A1 [cytosol] + S-glutathionyl-2-4-dinitrobenzene [extracellular]. MAR06164, encoded by SLCO1B1. PMID 14579113, 11076396. Closed in the default model.
- HCO3- [cytosol] + prostaglandin A1 [extracellular] + S-glutathionyl-ethacrynic acid [cytosol] -> HCO3- [extracellular] + prostaglandin A1 [cytosol] + S-glutathionyl-ethacrynic acid [extracellular]. MAR06165, encoded by SLCO1B1. PMID 14579113, 11076396. Closed in the default model.
- GSH [cytosol] + HCO3- [cytosol] + prostaglandin A1 [extracellular] -> GSH [extracellular] + HCO3- [extracellular] + prostaglandin A1 [cytosol]. MAR06224, encoded by SLCO2A1. PMID 11076394, 11076396, 14579113. Closed in the default model.
- glutathionyl-leukotriene C4 [cytosol] + HCO3- [cytosol] + prostaglandin B1 [extracellular] -> glutathionyl-leukotriene C4 [extracellular] + HCO3- [extracellular] + prostaglandin B1 [cytosol]. MAR06169, encoded by SLCO1B1. PMID 14579113, 11076396. Closed in the default model.
- prostaglandin B1 [cytosol] -> prostaglandin B1 [extracellular]. MAR06261, encoded by SLC22A10. PMID 12883891, 12856180, 11023036, 1554704, 18021224, 4553030, 793184, 8725559, 8781017, 12739169. Closed in the default model.
- HCO3- [cytosol] + prostaglandin B1 [extracellular] + S-glutathionyl-2-4-dinitrobenzene [cytosol] -> HCO3- [extracellular] + prostaglandin B1 [cytosol] + S-glutathionyl-2-4-dinitrobenzene [extracellular]. MAR06170, encoded by SLCO1B1. PMID 14579113, 11076396. Closed in the default model.
- HCO3- [cytosol] + prostaglandin B1 [extracellular] + S-glutathionyl-ethacrynic acid [cytosol] -> HCO3- [extracellular] + prostaglandin B1 [cytosol] + S-glutathionyl-ethacrynic acid [extracellular]. MAR06171, encoded by SLCO1B1. PMID 14579113, 11076396. Closed in the default model.
- GSH [cytosol] + HCO3- [cytosol] + prostaglandin B1 [extracellular] -> GSH [extracellular] + HCO3- [extracellular] + prostaglandin B1 [cytosol]. MAR06226, encoded by SLCO2A1. PMID 11076394, 11076396, 14579113. Closed in the default model.
- glutathionyl-leukotriene C4 [cytosol] + HCO3- [cytosol] + prostaglandin B2 [extracellular] -> glutathionyl-leukotriene C4 [extracellular] + HCO3- [extracellular] + prostaglandin B2 [cytosol]. MAR06172, encoded by SLCO1B1. PMID 14579113, 11076396. Closed in the default model.
- prostaglandin B2 [cytosol] <-> prostaglandin B2 [extracellular]. MAR06262, encoded by SLC22A10. PMID 12883891, 12856180, 11023036, 1554704, 18021224, 4553030, 793184, 8725559, 8781017, 12739169.
- HCO3- [cytosol] + prostaglandin B2 [extracellular] + S-glutathionyl-2-4-dinitrobenzene [cytosol] -> HCO3- [extracellular] + prostaglandin B2 [cytosol] + S-glutathionyl-2-4-dinitrobenzene [extracellular]. MAR06173, encoded by SLCO1B1. PMID 14579113, 11076396. Closed in the default model.
- HCO3- [cytosol] + prostaglandin B2 [extracellular] + S-glutathionyl-ethacrynic acid [cytosol] -> HCO3- [extracellular] + prostaglandin B2 [cytosol] + S-glutathionyl-ethacrynic acid [extracellular]. MAR06174, encoded by SLCO1B1. PMID 14579113, 11076396. Closed in the default model.
- GSH [cytosol] + HCO3- [cytosol] + prostaglandin B2 [extracellular] -> GSH [extracellular] + HCO3- [extracellular] + prostaglandin B2 [cytosol]. MAR06227, encoded by SLCO2A1. PMID 11076394, 11076396, 14579113. Closed in the default model.
- glutathionyl-leukotriene C4 [cytosol] + HCO3- [cytosol] + prostaglandin C1 [extracellular] -> glutathionyl-leukotriene C4 [extracellular] + HCO3- [extracellular] + prostaglandin C1 [cytosol]. MAR06175, encoded by SLCO1B1. PMID 14579113, 11076396. Closed in the default model.
- prostaglandin C1 [cytosol] -> prostaglandin C1 [extracellular]. MAR06263, encoded by SLC22A10. PMID 12883891, 12856180, 11023036, 1554704, 18021224, 4553030, 793184, 8725559, 8781017, 12739169. Closed in the default model.
- HCO3- [cytosol] + prostaglandin C1 [extracellular] + S-glutathionyl-2-4-dinitrobenzene [cytosol] -> HCO3- [extracellular] + prostaglandin C1 [cytosol] + S-glutathionyl-2-4-dinitrobenzene [extracellular]. MAR06176, encoded by SLCO1B1. PMID 14579113, 11076396. Closed in the default model.
- HCO3- [cytosol] + prostaglandin C1 [extracellular] + S-glutathionyl-ethacrynic acid [cytosol] -> HCO3- [extracellular] + prostaglandin C1 [cytosol] + S-glutathionyl-ethacrynic acid [extracellular]. MAR06177, encoded by SLCO1B1. PMID 14579113, 11076396. Closed in the default model.
- GSH [cytosol] + HCO3- [cytosol] + prostaglandin C1 [extracellular] -> GSH [extracellular] + HCO3- [extracellular] + prostaglandin C1 [cytosol]. MAR06228, encoded by SLCO2A1. PMID 11076394, 11076396, 14579113. Closed in the default model.
- glutathionyl-leukotriene C4 [cytosol] + HCO3- [cytosol] + prostaglandin C2 [extracellular] -> glutathionyl-leukotriene C4 [extracellular] + HCO3- [extracellular] + prostaglandin C2 [cytosol]. MAR06178, encoded by SLCO1B1. PMID 14579113, 11076396. Closed in the default model.
- prostaglandin C2 [cytosol] -> prostaglandin C2 [extracellular]. MAR06264, encoded by SLC22A10. PMID 12883891, 12856180, 11023036, 1554704, 18021224, 4553030, 793184, 8725559, 8781017, 12739169. Closed in the default model.
- HCO3- [cytosol] + prostaglandin C2 [extracellular] + S-glutathionyl-2-4-dinitrobenzene [cytosol] -> HCO3- [extracellular] + prostaglandin C2 [cytosol] + S-glutathionyl-2-4-dinitrobenzene [extracellular]. MAR06179, encoded by SLCO1B1. PMID 14579113, 11076396. Closed in the default model.
- HCO3- [cytosol] + prostaglandin C2 [extracellular] + S-glutathionyl-ethacrynic acid [cytosol] -> HCO3- [extracellular] + prostaglandin C2 [cytosol] + S-glutathionyl-ethacrynic acid [extracellular]. MAR06180, encoded by SLCO1B1. PMID 14579113, 11076396. Closed in the default model.
- GSH [cytosol] + HCO3- [cytosol] + prostaglandin C2 [extracellular] -> GSH [extracellular] + HCO3- [extracellular] + prostaglandin C2 [cytosol]. MAR06229, encoded by SLCO2A1. PMID 11076394, 11076396, 14579113. Closed in the default model.
- glutathionyl-leukotriene C4 [cytosol] + HCO3- [cytosol] + prostaglandin D1 [extracellular] -> glutathionyl-leukotriene C4 [extracellular] + HCO3- [extracellular] + prostaglandin D1 [cytosol]. MAR06181, encoded by SLCO1B1. PMID 14579113, 11076396. Closed in the default model.
- prostaglandin D1 [cytosol] -> prostaglandin D1 [extracellular]. MAR06265, encoded by SLC22A10. PMID 12883891, 12856180, 11023036, 1554704, 18021224, 4553030, 793184, 8725559, 8781017, 12739169. Closed in the default model.
- HCO3- [cytosol] + prostaglandin D1 [extracellular] + S-glutathionyl-2-4-dinitrobenzene [cytosol] -> HCO3- [extracellular] + prostaglandin D1 [cytosol] + S-glutathionyl-2-4-dinitrobenzene [extracellular]. MAR06182, encoded by SLCO1B1. PMID 14579113, 11076396. Closed in the default model.
- HCO3- [cytosol] + prostaglandin D1 [extracellular] + S-glutathionyl-ethacrynic acid [cytosol] -> HCO3- [extracellular] + prostaglandin D1 [cytosol] + S-glutathionyl-ethacrynic acid [extracellular]. MAR06183, encoded by SLCO1B1. PMID 14579113, 11076396. Closed in the default model.
- GSH [cytosol] + HCO3- [cytosol] + prostaglandin D1 [extracellular] -> GSH [extracellular] + HCO3- [extracellular] + prostaglandin D1 [cytosol]. MAR06230, encoded by SLCO2A1. PMID 11076394, 11076396, 14579113. Closed in the default model.
- glutathionyl-leukotriene C4 [cytosol] + HCO3- [cytosol] + prostaglandin D2 [extracellular] -> glutathionyl-leukotriene C4 [extracellular] + HCO3- [extracellular] + prostaglandin D2 [cytosol]. MAR06184, encoded by SLCO1B1. PMID 14579113, 11076396. Closed in the default model.
- prostaglandin D2 [cytosol] <-> prostaglandin D2 [endoplasmic reticulum]. MAR01331, no gene assigned.
- glutathionyl-leukotriene C4 [cytosol] + HCO3- [cytosol] + prostaglandin D3 [extracellular] -> glutathionyl-leukotriene C4 [extracellular] + HCO3- [extracellular] + prostaglandin D3 [cytosol]. MAR06187, encoded by SLCO1B1. PMID 14579113, 11076396. Closed in the default model.
- prostaglandin D3 [cytosol] -> prostaglandin D3 [extracellular]. MAR06267, encoded by SLC22A10. PMID 12883891, 12856180, 11023036, 1554704, 18021224, 4553030, 793184, 8725559, 8781017, 12739169. Closed in the default model.
- HCO3- [cytosol] + prostaglandin D3 [extracellular] + S-glutathionyl-2-4-dinitrobenzene [cytosol] -> HCO3- [extracellular] + prostaglandin D3 [cytosol] + S-glutathionyl-2-4-dinitrobenzene [extracellular]. MAR06188, encoded by SLCO1B1. PMID 14579113, 11076396. Closed in the default model.
- HCO3- [cytosol] + prostaglandin D3 [extracellular] + S-glutathionyl-ethacrynic acid [cytosol] -> HCO3- [extracellular] + prostaglandin D3 [cytosol] + S-glutathionyl-ethacrynic acid [extracellular]. MAR06189, encoded by SLCO1B1. PMID 14579113, 11076396. Closed in the default model.
- GSH [cytosol] + HCO3- [cytosol] + prostaglandin D3 [extracellular] -> GSH [extracellular] + HCO3- [extracellular] + prostaglandin D3 [cytosol]. MAR06232, encoded by SLCO2A1. PMID 11076394, 11076396, 14579113. Closed in the default model.
- glutathionyl-leukotriene C4 [cytosol] + HCO3- [cytosol] + prostaglandin E1 [extracellular] -> glutathionyl-leukotriene C4 [extracellular] + HCO3- [extracellular] + prostaglandin E1 [cytosol]. MAR06190, encoded by SLCO1B1. PMID 14579113, 11076396. Closed in the default model.
- ATP [cytosol] + H2O [cytosol] + prostaglandin E1 [cytosol] -> ADP [cytosol] + H+ [cytosol] + Pi [cytosol] + prostaglandin E1 [extracellular]. MAR08934, encoded by ABCC4. Closed in the default model.
- HCO3- [cytosol] + prostaglandin E1 [extracellular] + S-glutathionyl-2-4-dinitrobenzene [cytosol] -> HCO3- [extracellular] + prostaglandin E1 [cytosol] + S-glutathionyl-2-4-dinitrobenzene [extracellular]. MAR06191, encoded by SLCO1B1. PMID 14579113, 11076396. Closed in the default model.
- HCO3- [cytosol] + prostaglandin E1 [extracellular] + S-glutathionyl-ethacrynic acid [cytosol] -> HCO3- [extracellular] + prostaglandin E1 [cytosol] + S-glutathionyl-ethacrynic acid [extracellular]. MAR06192, encoded by SLCO1B1. PMID 14579113, 11076396. Closed in the default model.
- GSH [cytosol] + HCO3- [cytosol] + prostaglandin E1 [extracellular] -> GSH [extracellular] + HCO3- [extracellular] + prostaglandin E1 [cytosol]. MAR06233, encoded by SLCO2A1. PMID 11076394, 11076396, 14579113. Closed in the default model.
- prostaglandin E1 [extracellular] -> prostaglandin E1 [cytosol]. MAR06268, encoded by SLCO2A1 or SLCO3A1. PMID 12883891, 12856180, 11023036, 1554704, 18021224, 4553030, 793184, 8725559, 8781017, 12739169.
- HCO3- [cytosol] + prostaglandin E1 [extracellular] -> HCO3- [extracellular] + prostaglandin E1 [cytosol]. MAR08933, encoded by SLCO2A1. Closed in the default model.
- glutathionyl-leukotriene C4 [cytosol] + HCO3- [cytosol] + prostaglandin F2alpha [extracellular] -> glutathionyl-leukotriene C4 [extracellular] + HCO3- [extracellular] + prostaglandin F2alpha [cytosol]. MAR06199, encoded by SLCO1B1. PMID 14579113, 11076396. Closed in the default model.
- glutathionyl-leukotriene C4 [cytosol] + HCO3- [cytosol] + prostaglandin F2beta [extracellular] -> glutathionyl-leukotriene C4 [extracellular] + HCO3- [extracellular] + prostaglandin F2beta [cytosol]. MAR06202, encoded by SLCO1B1. PMID 14579113, 11076396. Closed in the default model.
- prostaglandin F2beta [cytosol] -> prostaglandin F2beta [extracellular]. MAR06271, encoded by SLC22A10. PMID 12883891, 12856180, 11023036, 1554704, 18021224, 4553030, 793184, 8725559, 8781017, 12739169. Closed in the default model.
- HCO3- [cytosol] + prostaglandin F2beta [extracellular] + S-glutathionyl-2-4-dinitrobenzene [cytosol] -> HCO3- [extracellular] + prostaglandin F2beta [cytosol] + S-glutathionyl-2-4-dinitrobenzene [extracellular]. MAR06203, encoded by SLCO1B1. PMID 14579113, 11076396. Closed in the default model.
- HCO3- [cytosol] + prostaglandin F2beta [extracellular] + S-glutathionyl-ethacrynic acid [cytosol] -> HCO3- [extracellular] + prostaglandin F2beta [cytosol] + S-glutathionyl-ethacrynic acid [extracellular]. MAR06204, encoded by SLCO1B1. PMID 14579113, 11076396. Closed in the default model.
- GSH [cytosol] + HCO3- [cytosol] + prostaglandin F2beta [extracellular] -> GSH [extracellular] + HCO3- [extracellular] + prostaglandin F2beta [cytosol]. MAR06237, encoded by SLCO2A1. PMID 11076394, 11076396, 14579113. Closed in the default model.
- glutathionyl-leukotriene C4 [cytosol] + HCO3- [cytosol] + prostaglandin G2 [extracellular] -> glutathionyl-leukotriene C4 [extracellular] + HCO3- [extracellular] + prostaglandin G2 [cytosol]. MAR06205, encoded by SLCO1B1. PMID 14579113, 11076396. Closed in the default model.
- prostaglandin G2 [cytosol] -> prostaglandin G2 [extracellular]. MAR06272, encoded by SLC22A10. PMID 12883891, 12856180, 11023036, 1554704, 18021224, 4553030, 793184, 8725559, 8781017, 12739169. Closed in the default model.
- HCO3- [cytosol] + prostaglandin G2 [extracellular] + S-glutathionyl-2-4-dinitrobenzene [cytosol] -> HCO3- [extracellular] + prostaglandin G2 [cytosol] + S-glutathionyl-2-4-dinitrobenzene [extracellular]. MAR06206, encoded by SLCO1B1. PMID 14579113, 11076396. Closed in the default model.
- prostaglandin G2 [cytosol] -> prostaglandin G2 [endoplasmic reticulum]. MAR01306, no gene assigned. Closed in the default model.
- HCO3- [cytosol] + prostaglandin G2 [extracellular] + S-glutathionyl-ethacrynic acid [cytosol] -> HCO3- [extracellular] + prostaglandin G2 [cytosol] + S-glutathionyl-ethacrynic acid [extracellular]. MAR06207, encoded by SLCO1B1. PMID 14579113, 11076396. Closed in the default model.
- GSH [cytosol] + HCO3- [cytosol] + prostaglandin G2 [extracellular] -> GSH [extracellular] + HCO3- [extracellular] + prostaglandin G2 [cytosol]. MAR06238, encoded by SLCO2A1. PMID 11076394, 11076396, 14579113. Closed in the default model.
- glutathionyl-leukotriene C4 [cytosol] + HCO3- [cytosol] + prostaglandin H2 [extracellular] -> glutathionyl-leukotriene C4 [extracellular] + HCO3- [extracellular] + prostaglandin H2 [cytosol]. MAR06208, encoded by SLCO1B1. PMID 14579113, 11076396. Closed in the default model.
- prostaglandin H2 [cytosol] -> prostaglandin H2 [extracellular]. MAR06273, encoded by SLC22A10. PMID 12883891, 12856180, 11023036, 1554704, 18021224, 4553030, 793184, 8725559, 8781017, 12739169. Closed in the default model.
- HCO3- [cytosol] + prostaglandin H2 [extracellular] + S-glutathionyl-2-4-dinitrobenzene [cytosol] -> HCO3- [extracellular] + prostaglandin H2 [cytosol] + S-glutathionyl-2-4-dinitrobenzene [extracellular]. MAR06209, encoded by SLCO1B1. PMID 14579113, 11076396. Closed in the default model.
- prostaglandin H2 [cytosol] -> prostaglandin H2 [endoplasmic reticulum]. MAR01311, no gene assigned. Closed in the default model.
- HCO3- [cytosol] + prostaglandin H2 [extracellular] + S-glutathionyl-ethacrynic acid [cytosol] -> HCO3- [extracellular] + prostaglandin H2 [cytosol] + S-glutathionyl-ethacrynic acid [extracellular]. MAR06210, encoded by SLCO1B1. PMID 14579113, 11076396. Closed in the default model.
- GSH [cytosol] + HCO3- [cytosol] + prostaglandin H2 [extracellular] -> GSH [extracellular] + HCO3- [extracellular] + prostaglandin H2 [cytosol]. MAR06239, encoded by SLCO2A1. PMID 11076394, 11076396, 14579113. Closed in the default model.
- HCO3- [cytosol] + prostaglandin H2 [extracellular] -> HCO3- [extracellular] + prostaglandin H2 [cytosol]. MAR08936, encoded by SLCO2A1. Closed in the default model.
- glutathionyl-leukotriene C4 [cytosol] + HCO3- [cytosol] + prostaglandin I2 [extracellular] -> glutathionyl-leukotriene C4 [extracellular] + HCO3- [extracellular] + prostaglandin I2 [cytosol]. MAR06211, encoded by SLCO1B1. PMID 14579113, 11076396. Closed in the default model.
- prostaglandin I2 [cytosol] -> prostaglandin I2 [extracellular]. MAR06274, encoded by SLC22A10. PMID 12883891, 12856180, 11023036, 1554704, 18021224, 4553030, 793184, 8725559, 8781017, 12739169. Closed in the default model.
- HCO3- [cytosol] + prostaglandin I2 [extracellular] + S-glutathionyl-2-4-dinitrobenzene [cytosol] -> HCO3- [extracellular] + prostaglandin I2 [cytosol] + S-glutathionyl-2-4-dinitrobenzene [extracellular]. MAR06212, encoded by SLCO1B1. PMID 14579113, 11076396. Closed in the default model.
- prostaglandin I2 [cytosol] -> prostaglandin I2 [endoplasmic reticulum]. MAR01309, no gene assigned. Closed in the default model.
- prostaglandin I2 -> 15-Keto-Prostaglandin F2A in the cytosol. Formation of Prostaglandin I2, no gene assigned. PMID 21962087. Closed in the default model.
- HCO3- [cytosol] + prostaglandin I2 [extracellular] + S-glutathionyl-ethacrynic acid [cytosol] -> HCO3- [extracellular] + prostaglandin I2 [cytosol] + S-glutathionyl-ethacrynic acid [extracellular]. MAR06213, encoded by SLCO1B1. PMID 14579113, 11076396. Closed in the default model.
- GSH [cytosol] + HCO3- [cytosol] + prostaglandin I2 [extracellular] -> GSH [extracellular] + HCO3- [extracellular] + prostaglandin I2 [cytosol]. MAR06240, encoded by SLCO2A1. PMID 11076394, 11076396, 14579113. Closed in the default model.
- HCO3- [cytosol] + prostaglandin I2 [extracellular] -> HCO3- [extracellular] + prostaglandin I2 [cytosol]. MAR08937, no gene assigned. Closed in the default model.
- glutathionyl-leukotriene C4 [cytosol] + HCO3- [cytosol] + Chenodeoxycholate [extracellular] -> glutathionyl-leukotriene C4 [extracellular] + HCO3- [extracellular] + Chenodeoxycholate [cytosol]. Resistance-Nodulation-Cell Division (Rnd) Tcdb:2.A.60.1.14, encoded by SLCO1A2. PMID 11076394, 11076396, 14579113. Closed in the default model.
- ATP [cytosol] + H2O [cytosol] + Chenodeoxycholate [cytosol] -> ADP [cytosol] + H+ [cytosol] + Pi [cytosol] + Chenodeoxycholate [extracellular]. ATP-Binding Cassette (ABC) Tcdb:3.A.1.208.2, encoded by ABCC2. PMID 14716480, 15209530, 15297262. Closed in the default model.
- 2 Na+ [extracellular] + Chenodeoxycholate [extracellular] -> 2 Na+ [cytosol] + Chenodeoxycholate [cytosol]. Glycoside-Pentoside-Hexuronide (Gph):Cation Symporter Tcdb:2.A.28.1.1, encoded by SLC10A1. PMID 11076396, 11819755, 17404808, 6384004. Closed in the default model.